One subsystem of B3R10 (sirno/niche_expansion_data), a genome-scale metabolic model of an organism or community that the file does not name: 5 reactions and 2 genes.
The model file names no subsystems; reactions are grouped by the subsystem or pathway that their identifiers have in BiGG, VMH, KEGG or MetaCyc, so a group may be only a fragment of its pathway.

1. 5 carboxymethyl 2 hydroxymuconate delta isomerase, EC 5.3.3.10
   5-Carboxymethyl-2-hydroxymuconate → 5-Carboxy-2-oxohept-3-enedioate  (cytosol)
   Genes: SEED_fig_6666666_304745_peg_2728

2. 5 carboxy 2 oxohept 3 enedioate decarboxylation
   H+ + 5-Carboxy-2-oxohept-3-enedioate → CO2 + 2-Hydroxyhepta-2-4-dienedioate  (cytosol)
   Genes: SEED_fig_6666666_304745_peg_2438

3. 2hh24dd hydratase
   H2O + 2-Hydroxyhepta-2-4-dienedioate → 4-Hydroxy-2-ketopimelate  (cytosol)

4. 4h2kpi Lyase, EC 4.1.2.52
   4-Hydroxy-2-ketopimelate → Pyruvate + Succinic semialdehyde  (cytosol)

5. 3 4 dihydroxyphenylacetate 2 3 dioxygenase, EC 1.13.11.15
   O2 + 3-4-Dihydroxyphenylacetate → H+ + 2-Hydroxy-5-carboxymethylmuconate-Semialdehyde  (cytosol)

Genes: SEED_fig_6666666_304745_peg_2728, SEED_fig_6666666_304745_peg_2438

Subsystem: 4 hydroxyphenylacetate catabolism